Pyruvate metabolism in Ruminococcus callidus (metagenomic species pangenome msp_0262)
Subsystem of Gut microbiome atlas model msp_0262, a genome-scale metabolic model of Ruminococcus callidus (metagenomic species pangenome msp_0262). It holds 12 reactions.
The model file names no subsystems; reactions are grouped by the subsystem or pathway that their identifiers have in BiGG, VMH, KEGG or MetaCyc, so a group may be only a fragment of its pathway.

reaction | equation | compartment | EC | gene rule | PMID
rxn00151: ATP:pyruvate,orthophosphate phosphotransferase | PPi + AMP + Phosphoenolpyruvate -> ATP + Phosphate + Pyruvate + H+ | cytosol | 2.7.9.1 | - | -
rxn00157: Acetyl-CoA:formate C-acetyltransferase | CoA + Pyruvate -> Acetyl-CoA + Formate | cytosol | 2.3.1.54 | - | -
rxn00159: (S)-Malate:NADP+ oxidoreductase(oxaloacetate-decarboxylating) | NAD + L-Malate <-> NADH + CO2 + Pyruvate | cytosol | 1.1.1.38, 1.1.1.39, 1.1.1.40, 4.1.1.3 | - | -
rxn00161: (S)-Malate:NADP+ oxidoreductase(oxaloacetate-decarboxylating) | NADP + L-Malate <-> NADPH + CO2 + Pyruvate | cytosol | 1.1.1.38, 1.1.1.39, 1.1.1.40, 4.1.1.3 | - | -
rxn00500: (R)-Lactate:NAD+ oxidoreductase | NADH + Pyruvate + H+ -> NAD + D-Lactate | cytosol | 1.1.1.28 | - | -
rxn00146: (R)-Lactate:ferricytochrome-c 2-oxidoreductase | 2 Cytochrome c3+ + D-Lactate -> Pyruvate + 2 H+ + 2 Cytochrome c2+ | cytosol | 1.1.2.4, 1.1.2.5 | - | -
rxn00162: Oxaloacetate carboxy-lyase | Oxaloacetate + H+ -> CO2 + Pyruvate | cytosol | 4.1.1.3 | - | -
rxn00176: Acetyl adenylate:CoA ligase (AMP-forming) | CoA + Acetyl adenylate -> AMP + Acetyl-CoA | cytosol | 6.2.1.1 | - | -
rxn00226: Acetate:CoA ligase (AMP-forming) | PPi + Acetyl adenylate -> ATP + Acetate + H+ | cytosol | 6.2.1.1 | - | -
rxn01274: S-(2-Hydroxyacyl)glutathione hydrolase | H2O + (R)-S-Lactoylglutathione -> GSH + H+ + D-Lactate | cytosol | 3.1.2.6 | - | -
rxn01667: NTP:pyruvate O2-phosphotransferase | Phosphoenolpyruvate + NDP -> Pyruvate + NTP | cytosol | 2.7.1.40 | - | -
rxn01834: (R)-S-Lactoylglutathione methylglyoxal-lyase (isomerizing) | (R)-S-Lactoylglutathione -> GSH + 2-Oxopropanal | cytosol | 4.4.1.5 | - | -